One subsystem of all_models_refined (auz107/DS_Lab), a genome-scale metabolic model of Clostridium beijerinckii: 6 reactions and 5 genes.

reaction | equation | compartment | EC | gene rule | PMID
S-adenosylmethione:2-demethylmenaquinone methyltransferase | 2 2dmmq8 + 2 amet -> 2 ahcys + 2 h + 2 mqn8 | cytosol | - | Cbei_2963 or Cbei_3481 | -
DHNCHL | dhnacoa + h2o -> coa + dhna + 4 h | cytosol | - | Cbei_3932 | -
Hydroxybenzoate octaprenyltransferase | 4hbz + octdp -> 3ophb + ppi | cytosol | 2.5.1.39 | Cbei_2999 | -
PNQMT | amet + demethphyquin -> ahcys + h + phyQ | cytosol | - | Cbei_2963 | -
O-succinylbenzoate-CoA synthase | 2shchc -> h2o + sucbz | cytosol | 4.2.1.113 | Cbei_1074 | -
URFGTT | 2ombz + amet -> 2ommb + ahcys + h | cytosol | 2.1.1.163, 2.1.1.201 | Cbei_2963 or Cbei_3481 | -

Subsystem: Ubiquinone and other terpenoid-quinone biosynthesis